One subsystem of Salmonella_FBA (paus-5/FBA_with_cobra), a genome-scale metabolic model of Salmonella enterica subsp. enterica serovar Typhimurium str. LT2: 11 reactions and 26 genes.
The model file names no subsystems; reactions are grouped by the subsystem or pathway that their identifiers have in BiGG, VMH, KEGG or MetaCyc, so a group may be only a fragment of its pathway.

1. fumarate reductase
   Fumarate + Menaquinol-8 -> Menaquinone + Succinate  (cytoplasm)
   Genes: frdD [STM4340] and frdC [STM4341] and frdB [STM4342] and frdA [STM4343]

2. succinyl CoA synthetase ADP forming, EC 6.2.1.5
   ATP + Coenzyme-A + Succinate <-> ADP + D-ribose-5-phosphate + Succinyl-CoA  (cytoplasm)
   Genes: sucC [STM0738] and sucD [STM0739]

3. fumarate reductase, EC 1.3.99.1
   2-Demethylmenaquinol-8 + Fumarate -> 2-Demethylmenaquinone-8 + Succinate  (cytoplasm)
   Genes: frdD [STM4340] and frdC [STM4341] and frdB [STM4342] and frdA [STM4343]

4. fumarase, EC 4.2.1.2
   Fumarate + H2O <-> malate  (cytoplasm)
   Genes: fumA [STM1468] or fumB [STM4300] or fumC [STM1469] or (STM0761 and STM0762)

5. malate dehydrogenase, EC 1.1.1.299, 1.1.1.37
   malate + NAD <-> H + NADH + Oxaloacetate  (cytoplasm)
   Genes: mdh [STM3359]

6. citrate synthase, EC 2.3.3.1, 2.3.3.16, 2.3.3.3
   Acetyl-CoA + H2O + Oxaloacetate -> Citrate + Coenzyme-A + H  (cytoplasm)
   Genes: gltA [STM0730]

7. aconitase half reaction A Citrate hydro lyase, EC 4.2.1.3
   Citrate <-> cis-Aconitate + H2O  (cytoplasm)
   Genes: acnB [STM0158] or acnA [STM1712]

8. aconitase half reaction B Isocitrate hydro lyase, EC 4.2.1.3
   cis-Aconitate + H2O <-> Isocitrate  (cytoplasm)
   Genes: acnB [STM0158] or acnA [STM1712]

9. isocitrate dehydrogenase NADP, EC 1.1.1.42
   Isocitrate + NADP <-> 2-Oxoglutarate + CO2 + NADPH  (cytoplasm)
   Genes: icdA [STM1238]

10. 2 Oxogluterate dehydrogenase, EC 1.2.1.52, 1.2.4.2, 1.8.1.4
   2-Oxoglutarate + Coenzyme-A + NAD -> CO2 + NADH + Succinyl-CoA  (cytoplasm)
   Genes: lpdA [STM0154] and sucA [STM0736] and sucB [STM0737]

11. Citrate lyase, EC 4.1.3.6
   Citrate -> Acetate + Oxaloacetate  (cytoplasm)
   Genes: ((citF [STM0621] and citE [STM0622] and citD [STM0623]) or (citD2 [STM0059] and citE2 [STM0060] and citF2 [STM0061])) and citX [STM0620]

Genes: acnB, acnA, lpdA, sucA, sucB, citF, citE, citD, citD2, citE2, citF2, citX, gltA, frdD, frdC, frdB, frdA, fumA, fumB, fumC, STM0761, STM0762, icdA, mdh, sucC, sucD

Subsystem: Citric Acid Cycle